Glycerolipid metabolism in Saccharomyces cerevisiae S288C
Subsystem of Results_151015_negative_control_0.25_iMM904_NADcorrected_1127_FTHFLm_YPD (tlawrence3/Tasmanian-Devil), a genome-scale metabolic model of Saccharomyces cerevisiae S288C. It holds 4 reactions and 6 genes.
The model file names no subsystems; reactions are grouped by the subsystem or pathway that their identifiers have in BiGG, VMH, KEGG or MetaCyc, so a group may be only a fragment of its pathway.

1. Phosphatidylcholine diacylglycerol acyltransferase (R_PCDAGAT)
   1 2 Diacylglycerol yeast specific + Phosphatidylcholine yeast specific → 1 Acyl sn glycerol 3 phosphocholine yeast specific + triglyceride yeast specific  (cytosol)
   Genes: LRO1 [YNR008W]

2. Triglycerol synthesis (R_TRIGS_SC)
   0.01 1 2 Diacylglycerol yeast specific + 0.02 Decanoyl CoA n C100CoA + 0.06 Dodecanoyl CoA n C120CoA + 0.17 Hexadecenoyl CoA n C161CoA + 0.09 Octadecynoyl CoA n C182CoA + 0.24 Octadecenoyl CoA n C181CoA + 0.27 Palmitoyl CoA n C160CoA + 0.05 Stearoyl CoA n C180CoA + 0.1 Tetradecanoyl CoA n C140CoA → Coenzyme_A + 0.01 triglyceride yeast specific  (cytosol)
   Genes: DGA1 [YOR245C] or ARE1 [YCR048W] or ARE2 [YNR019W]

3. Glycerol 3 phosphate dehydrogenase  NAD   mitochondrial (R_G3PD1irm), EC 1.1.1.8, 1.1.1.94
   Dihydroxyacetone_phosphate + H + Nicotinamide adenine dinucleotide reduced → Glycerol 3 phosphate + Nicotinamide adenine dinucleotide  (mitochondrion)
   Genes: GPD2 [YOL059W]

4. Glycerol 3 phosphate dehydrogenase  FAD   mitochondrial (R_G3PDm), EC 1.1.5.3, 1.1.99.5
   Flavin adenine dinucleotide oxidized + Glycerol 3 phosphate → Dihydroxyacetone_phosphate + Flavin adenine dinucleotide reduced  (mitochondrion)
   Genes: GUT2 [YIL155C]